A KEGG organism pathway
Organism: Bacillus sp. V3 (Prokaryotes > Bacteria > Bacilli > Bacillus)
Projected from a reference pathway through KEGG orthologs, so not all of it need apply to this organism.
Only part of this genome's gene assignments is listed here.

Reaction sequence 1:
(1) L-Serine <=> O-Acetyl-L-serine. L-Serine + Acetyl-CoA <=> O-Acetyl-L-serine + CoA (R00586, EC 2.3.1.30). Catalysed by serine O-acetyltransferase: cysE (I7V34_17245).
(2) O-Acetyl-L-serine + Hydrogen sulfide => L-Cysteine. O-Acetyl-L-serine + Hydrogen sulfide <=> L-Cysteine + Acetate (R00897, EC 2.5.1.47). Catalysed by cysteine synthase: cysK (I7V34_11690), cysK (I7V34_17075).

Reaction sequence 2 (genes listed for only part of it):
(1) L-Methionine => S-Adenosyl-L-methionine. Reaction R00177.
(2) S-Adenosyl-L-methionine <=> S-Adenosyl-L-homocysteine (R10404, EC 2.1.1.-). Catalysed by putative AdoMet-dependent methyltransferase: I7V34_10335.
(3) S-Adenosyl-L-homocysteine => S-Ribosyl-L-homocysteine. Reaction R00194.
(4) S-Ribosyl-L-homocysteine => L-Homocysteine. Reaction R01291.
(5) L-Homocysteine => L-Cystathionine. O-Acetyl-L-serine + L-Homocysteine <=> L-Cystathionine + Acetate (R10305, EC 2.5.1.134). Catalysed by cystathionine beta-synthase (O-acetyl-L-serine): cysK (I7V34_10325).
(6) L-Cystathionine <=> L-Cysteine. L-Cystathionine + H2O <=> L-Cysteine + Ammonia + 2-Oxobutanoate (R01001, EC 4.4.1.1). Catalysed by cystathionine gamma-lyase / homocysteine desulfhydrase: I7V34_10320.

Further reactions:
- S-Adenosylmethioninamine => 5'-Methylthioadenosine. S-Adenosylmethioninamine + Putrescine <=> 5'-Methylthioadenosine + Spermidine (R01920, EC 2.5.1.16). Catalysed by spermidine synthase: speE (I7V34_15625).
- S-Methyl-5-thio-D-ribose 1-phosphate <=> S-Methyl-5-thio-D-ribulose 1-phosphate (R04420, EC 5.3.1.23). Catalysed by methylthioribose-1-phosphate isomerase: mtnA (I7V34_02735).
- 4-Phospho-L-aspartate => L-Aspartate 4-semialdehyde. L-Aspartate 4-semialdehyde + Orthophosphate + NADP+ <=> 4-Phospho-L-aspartate + NADPH + H+ (R02291, EC 1.2.1.11). Catalysed by aspartate-semialdehyde dehydrogenase: asd (I7V34_04140).
- L-Cystathionine => L-Homocysteine. L-Cystathionine + H2O <=> L-Homocysteine + Ammonia + Pyruvate (R01286, EC 4.4.1.13). Catalysed by cysteine-S-conjugate beta-lyase: metC (I7V34_04630).
- L-Homocysteine => L-Methionine. 5-Methyltetrahydrofolate + L-Homocysteine <=> Tetrahydrofolate + L-Methionine (R00946, EC 2.1.1.13). Catalysed by 5-methyltetrahydrofolate--homocysteine methyltransferase: metH (I7V34_04640).
- L-Methionine => Methanethiol. L-Methionine + H2O <=> Methanethiol + Ammonia + 2-Oxobutanoate (R00654, EC 4.4.1.11). Catalysed by methionine-gamma-lyase: megL (I7V34_11485).
- 2-Oxobutanoate <=> (S)-2-Aminobutanoate. (S)-2-Aminobutanoate + 2-Oxoglutarate <=> 2-Oxobutanoate + L-Glutamate (R10991, EC 2.6.1.42). Catalysed by branched-chain amino acid aminotransferase: ilvE (I7V34_19055).
- L-Cysteine <=> Pyruvate. L-Cysteine + H2O <=> Hydrogen sulfide + Pyruvate + Ammonia (R00782, EC 4.4.1.1, 4.4.1.13). Catalysed by cysteine-S-conjugate beta-lyase: metC; cystathionine gamma-lyase / homocysteine desulfhydrase: I7V34_10320.
- Mercaptopyruvate => Pyruvate. Mercaptopyruvate + Thioredoxin <=> Hydrogen sulfide + Pyruvate + Thioredoxin disulfide (R03105, EC 2.8.1.2). Catalysed by thiosulfate/3-mercaptopyruvate sulfurtransferase: I7V34_08505.
- L-Cystine => Thiocysteine. L-Cystine + H2O <=> Pyruvate + Ammonia + Thiocysteine (R02408, EC 4.4.1.1, 4.4.1.13). Catalysed by cysteine-S-conjugate beta-lyase: metC; cystathionine gamma-lyase / homocysteine desulfhydrase: I7V34_10320.
- O-Phospho-L-serine <=> 3-Phosphonooxypyruvate. O-Phospho-L-serine + 2-Oxoglutarate <=> 3-Phosphonooxypyruvate + L-Glutamate (R04173, EC 2.6.1.52). Catalysed by phosphoserine aminotransferase: serC (I7V34_13630).
- O-Phospho-L-serine => L-Cysteine. O-Phospho-L-serine + Hydrogen sulfide <=> L-Cysteine + Orthophosphate (R07274, EC 2.5.1.47). Catalysed by cysteine synthase: cysK.
- (2R)-3-Sulfolactate <=> 3-Sulfopyruvate. (2R)-3-Sulfolactate + NAD+ <=> 3-Sulfopyruvate + NADH + H+ (R07136, EC 1.1.1.37). Catalysed by malate dehydrogenase: mdh (I7V34_11255).

This pathway is Cysteine and methionine metabolism - Bacillus sp. V3.
KEGG pathway bacv00270
Class: Metabolism > Amino acid metabolism

Cysteine and methionine are sulfur-containing amino acids. Cysteine is synthesized from serine through different pathways in different organism groups. In bacteria and plants, cysteine is converted from serine (via acetylserine) by transfer of hydrogen sulfide. In animals, methionine-derived homocysteine is used as sulfur source and its condensation product with serine (cystathionine) is converted to cysteine. Cysteine is metabolized to pyruvate in multiple routes. Methionine is an essential amino acid, which animals cannot synthesize. In bacteria and plants, methionine is synthesized from aspartate. S-Adenosylmethionine (SAM), synthesized from methionine and ATP, is a methyl group donor in many important transfer reactions including DNA methylation for regulation of gene expression. SAM may also be used to regenerate methionine in the methionine salvage pathway.

Modules complete in this genome:
- Cysteine biosynthesis, serine => cysteine (M00021)
